L_lactis_NZ9000 (DriesClose/Validation-PaRMMoSaHN): oleate beta-oxidation
Organism: an organism or community that the file does not name
54 reactions and 3 genes.

1. Succinyl-CoA:acetyl-CoA C-acyltransferase, EC 2.3.1.9, 2.3.1.16
   CoA + 3-Oxoadipyl-CoA → Acetyl-CoA + Succinyl-CoA  (cytosol)
   Genes: KDHFCO_04870

2. Acetyl-CoA:acetyl-CoA C-acetyltransferase, EC 2.3.1.16, 2.3.1.9
   2 Acetyl-CoA ⇌ CoA + Acetoacetyl-CoA  (cytosol)
   Genes: KDHFCO_04870

3. acetyl-CoA:propanoyl-CoA 2-C-acetyltransferase, EC 2.3.1.9, 2.3.1.16
   Acetyl-CoA + Propionyl-CoA ⇌ CoA + 2-Methylacetoacetyl-CoA  (cytosol)
   Genes: KDHFCO_04870

4. butanoyl-CoA:acetyl-CoA C-butanoyltransferase, EC 2.3.1.9, 2.3.1.16
   Acetyl-CoA + Butyryl-CoA ⇌ CoA + 3-Oxohexanoyl-CoA  (cytosol)
   Genes: KDHFCO_04870

5. Octanoyl-CoA:acetyl-CoA C-acyltransferase, EC 2.3.1.9, 2.3.1.16
   Acetyl-CoA + Octanoyl-CoA ⇌ CoA + 3-Oxodecanoyl-CoA  (cytosol)
   Genes: KDHFCO_04870

6. myristoyl-CoA:acetylCoA C-myristoyltransferase, EC 2.3.1.9, 2.3.1.16
   Acetyl-CoA + Myristoyl-CoA ⇌ CoA + 3-Oxopalmitoyl-CoA  (cytosol)
   Genes: KDHFCO_04870

7. Decanoyl-CoA:acetyl-CoA C-acyltransferase, EC 2.3.1.9, 2.3.1.16
   Acetyl-CoA + Decanoyl-CoA ⇌ CoA + 3-Oxododecanoyl-CoA  (cytosol)
   Genes: KDHFCO_04870

8. Hexanoyl-CoA:acetyl-CoA C-acyltransferase, EC 2.3.1.9, 2.3.1.16
   Acetyl-CoA + Hexanoyl-CoA ⇌ CoA + 3-Oxooctanoyl-CoA  (cytosol)
   Genes: KDHFCO_04870

9. rxn03796, EC 2.3.1.9, 2.3.1.16
   CoA + Benzoyl acetyl-CoA ⇌ H+ + Acetyl-CoA + Benzoyl-CoA  (cytosol)
   Genes: KDHFCO_04870

10. Acyl-CoA:acetyl-CoA C-acyltransferase, EC 2.3.1.9, 2.3.1.16
   Acetyl-CoA + Acyl-CoA ⇌ CoA + 3-Oxoacyl-CoA  (cytosol)
   Genes: KDHFCO_04870

11. Lauroyl-CoA:acetyl-CoA C-acyltransferase, EC 2.3.1.9, 2.3.1.16
   Acetyl-CoA + Lauroyl-CoA ⇌ CoA + 3-Oxotetradecanoyl-CoA  (cytosol)
   Genes: KDHFCO_04870

12. rxn07681, EC 2.3.1.9, 2.3.1.16
   Acetyl-CoA + OPC6-CoA ⇌ CoA + 3-Oxo-OPC8-CoA  (cytosol)
   Genes: KDHFCO_04870

13. rxn07685, EC 2.3.1.9, 2.3.1.16
   Acetyl-CoA + OPC4-CoA ⇌ CoA + 3-Oxo-OPC6-CoA  (cytosol)
   Genes: KDHFCO_04870

14. rxn07689, EC 2.3.1.9, 2.3.1.16
   Acetyl-CoA + (+)-7-Isojasmonic acid CoA ⇌ CoA + 3-Oxo-OPC4-CoA  (cytosol)
   Genes: KDHFCO_04870

15. rxn07727, EC 2.3.1.9, 2.3.1.16
   Acetyl-CoA + (4Z,7Z,10Z,13Z,16Z,19Z)-Docosahexaenoyl-CoA ⇌ CoA + (6Z,9Z,12Z,15Z,18Z,21Z)-3-Oxotetracosahexa-6,9,12,15,18,21-enoyl-CoA  (cytosol)
   Genes: KDHFCO_04870

16. rxn07743, EC 2.3.1.9, 2.3.1.16
   Acetyl-CoA + (4Z,7Z,10Z,13Z,16Z)-Docosapentaenoyl-CoA ⇌ CoA + (6Z,9Z,12Z,15Z,18Z)-3-Oxotetracosapenta-6,9,12,15,18-enoyl-CoA  (cytosol)
   Genes: KDHFCO_04870

17. 7-methyl-3-oxo-6-octenoyl-CoA:acetyl-CoA C-acyltransferase, EC 2.3.1.9, 2.3.1.16
   CoA + 7-Methyl-3-oxo-6-octenoyl-CoA ⇌ Acetyl-CoA + 5-Methylhex-4-enoyl-CoA  (cytosol)
   Genes: KDHFCO_04870

18. 3-methylcrotonyl-CoA:acetyl-CoA C-acyltransferase, EC 2.3.1.9, 2.3.1.16
   CoA + 5-Methyl-3-oxo-4-hexenoyl-CoA ⇌ H+ + Acetyl-CoA + Dimethylacryloyl-CoA  (cytosol)
   Genes: KDHFCO_04870

19. Butanoate:CoA ligase (AMP-forming), EC 6.2.1.2, 6.2.1.3
   ATP + CoA + Butyrate → PPi + H+ + AMP + Butyryl-CoA  (cytosol)
   Genes: KDHFCO_09475

20. Palmitate:CoA ligase (AMP-forming), EC 6.2.1.2, 6.2.1.3
   ATP + CoA + Palmitate → PPi + H+ + AMP + Palmitoyl-CoA  (cytosol)
   Genes: KDHFCO_09475

21. acetyl-CoA C-acyltransferase, putative / 3-ketoacyl-CoA thiolase, putative, EC 2.3.1.9, 2.3.1.16
   CoA + 3alpha,7alpha-Dihydroxy-5beta-24-oxocholestanoyl-CoA → Propionyl-CoA + Chenodeoxyglycocholoyl-CoA  (cytosol)
   Genes: KDHFCO_04870

22. FACOAL140(ISO), EC 6.2.1.2, 6.2.1.3
   ATP + CoA + fa1 → PPi + AMP + fa1coa  (cytosol)
   Genes: KDHFCO_09475

23. FACOAL150(anteiso), EC 6.2.1.2, 6.2.1.3
   ATP + CoA + fa4 → PPi + AMP + fa4coa  (cytosol)
   Genes: KDHFCO_09475

24. FACOAL150(ISO), EC 6.2.1.2, 6.2.1.3
   ATP + CoA + fa3 → PPi + AMP + fa3coa  (cytosol)
   Genes: KDHFCO_09475

25. FACOAL160(ISO), EC 6.2.1.2, 6.2.1.3
   ATP + CoA + fa6 → PPi + AMP + fa6coa  (cytosol)
   Genes: KDHFCO_09475

26. FACOAL170(anteiso), EC 6.2.1.2, 6.2.1.3
   ATP + CoA + fa12 → PPi + AMP + fa12coa  (cytosol)
   Genes: KDHFCO_09475

27. FACOAL170(ISO), EC 6.2.1.2, 6.2.1.3
   ATP + CoA + fa11 → PPi + AMP + fa11coa  (cytosol)
   Genes: KDHFCO_09475

28. acyl-coenzyme A ligase, EC 6.2.1.2, 6.2.1.3
   ATP + CoA + Myristic acid → PPi + H+ + AMP + Myristoyl-CoA  (cytosol)
   Genes: KDHFCO_09475

29. fatty-acid-CoA ligase (decanoate transport via vectoral Co-A coupling), EC 6.2.1.2, 6.2.1.3
   ATP [cytosol] + CoA [cytosol] + H+ [extracellular space] + Decanoate [extracellular space] → PPi [cytosol] + 2 H+ [cytosol] + AMP [cytosol] + Decanoyl-CoA [cytosol]
   Genes: KDHFCO_09475

30. fatty-acid-CoA ligase (dodecanoate transport via vectoral Co-A coupling), EC 6.2.1.2, 6.2.1.3
   ATP [cytosol] + CoA [cytosol] + H+ [extracellular space] + ddca [extracellular space] → PPi [cytosol] + 2 H+ [cytosol] + AMP [cytosol] + Lauroyl-CoA [cytosol]
   Genes: KDHFCO_09475

31. fatty-acid-CoA ligase (tetradecanoate transport via vectoral Co-A coupling), EC 6.2.1.2, 6.2.1.3
   ATP [cytosol] + CoA [cytosol] + H+ [extracellular space] + Myristic acid [extracellular space] → PPi [cytosol] + 2 H+ [cytosol] + AMP [cytosol] + Myristoyl-CoA [cytosol]
   Genes: KDHFCO_09475

32. fatty-acid-CoA ligase (tetradecenoate transport via vectoral Co-A coupling), EC 6.2.1.2, 6.2.1.3
   ATP [cytosol] + CoA [cytosol] + H+ [extracellular space] + tetradecenoate [extracellular space] → PPi [cytosol] + H+ [cytosol] + AMP [cytosol] + Tetradecenoyl-CoA [cytosol]
   Genes: KDHFCO_09475

33. fatty-acid-CoA ligase (hexadecanoate transport via vectoral Co-A coupling), EC 6.2.1.2, 6.2.1.3
   ATP [cytosol] + CoA [cytosol] + H+ [extracellular space] + Palmitate [extracellular space] → PPi [cytosol] + 2 H+ [cytosol] + AMP [cytosol] + Palmitoyl-CoA [cytosol]
   Genes: KDHFCO_09475

34. fatty-acid-CoA ligase (hexadecenoate transport via vectoral Co-A coupling), EC 6.2.1.2, 6.2.1.3
   ATP [cytosol] + CoA [cytosol] + H+ [extracellular space] + hexadecenoate [extracellular space] → PPi [cytosol] + H+ [cytosol] + AMP [cytosol] + Hexadecenoyl-CoA [cytosol]
   Genes: KDHFCO_09475

35. fatty-acid-CoA ligase (octadecanoate transport via vectoral Co-A coupling), EC 6.2.1.2, 6.2.1.3
   ATP [cytosol] + CoA [cytosol] + H+ [extracellular space] + ocdca [extracellular space] → PPi [cytosol] + 2 H+ [cytosol] + AMP [cytosol] + strcoa [cytosol]
   Genes: KDHFCO_09475

36. fatty-acid-CoA ligase (octadecenoate transport via vectoral Co-A coupling), EC 6.2.1.2, 6.2.1.3
   ATP [cytosol] + CoA [cytosol] + H+ [extracellular space] + octadecenoate [extracellular space] → PPi [cytosol] + H+ [cytosol] + AMP [cytosol] + Octadecenoyl-CoA [cytosol]
   Genes: KDHFCO_09475

37. fatty-acid-CoA ligase (hexanoate transport via vectoral Co-A coupling), EC 6.2.1.2, 6.2.1.3
   ATP [cytosol] + CoA [cytosol] + H+ [extracellular space] + Hexanoate [extracellular space] → PPi [cytosol] + 2 H+ [cytosol] + AMP [cytosol] + Hexanoyl-CoA [cytosol]
   Genes: KDHFCO_09475

38. fatty-acid-CoA ligase (octanoate transport via vectoral Co-A coupling), EC 6.2.1.2, 6.2.1.3
   ATP [cytosol] + CoA [cytosol] + H+ [extracellular space] + octanoate [extracellular space] → PPi [cytosol] + 2 H+ [cytosol] + AMP [cytosol] + Octanoyl-CoA [cytosol]
   Genes: KDHFCO_09475

39. 3-ketoacyl-CoA thiolase, EC 2.3.1.9, 2.3.1.16
   CoA + 3-Oxostearoyl-CoA → H+ + Acetyl-CoA + Palmitoyl-CoA  (cytosol)
   Genes: KDHFCO_04870

40. octanoyl-CoA ligase, EC 6.2.1.2, 6.2.1.3
   ATP + CoA + octanoate → PPi + H+ + AMP + Octanoyl-CoA  (cytosol)
   Genes: KDHFCO_09475

41. fatty-acid--CoA ligase (octadecynoate), EC 6.2.1.2, 6.2.1.3
   ATP + CoA + octadecynoate → PPi + AMP + Octadecynoyl-CoA  (cytosol)
   Genes: KDHFCO_09475

42. acyl-coenzyme A ligase, EC 6.2.1.2, 6.2.1.3
   ATP + CoA + ocdca → PPi + H+ + AMP + strcoa  (cytosol)
   Genes: KDHFCO_09475

43. acyl-coenzyme A ligase, EC 6.2.1.2, 6.2.1.3
   ATP + CoA + ddca → PPi + H+ + AMP + Lauroyl-CoA  (cytosol)
   Genes: KDHFCO_09475

44. fatty-acid--CoA ligase (decanoate), peroxisomal, EC 6.2.1.2, 6.2.1.3
   ATP + CoA + Decanoate → PPi + H+ + AMP + Decanoyl-CoA  (cytosol)
   Genes: KDHFCO_09475

45. fatty-acid--CoA ligase (Iso-C16:1), EC 6.2.1.2, 6.2.1.3
   ATP + CoA + Fatty acid (Iso-C16:1) ⇌ PPi + H+ + AMP + Iso-C16:1 CoA  (cytosol)
   Genes: KDHFCO_09475

46. fatty-acid--CoA ligase (anteiso-C17:1), EC 6.2.1.2, 6.2.1.3
   ATP + CoA + Fatty acid (Anteiso-C17:1) ⇌ PPi + H+ + AMP + Anteiso-C17:1 CoA  (cytosol)
   Genes: KDHFCO_09475

47. fatty-acid--CoA ligase (Iso-C17:1), EC 6.2.1.2, 6.2.1.3
   ATP + CoA + Fatty acid (Iso-C17:1) ⇌ PPi + H+ + AMP + Iso-C17:1 CoA  (cytosol)
   Genes: KDHFCO_09475

48. fatty-acid--CoA ligase (Iso-C14:0), EC 6.2.1.2, 6.2.1.3
   ATP + CoA + fa1 → PPi + AMP + Iso-C14:0 CoA  (cytosol)
   Genes: KDHFCO_09475

49. fatty-acid--CoA ligase (anteiso-C15:0), EC 6.2.1.2, 6.2.1.3
   ATP + CoA + fa4 → PPi + AMP + Anteiso-C15:0 CoA  (cytosol)
   Genes: KDHFCO_09475

50. fatty-acid--CoA ligase (Iso-C15:0), EC 6.2.1.2, 6.2.1.3
   ATP + CoA + fa3 → PPi + AMP + Iso-C15:0 CoA  (cytosol)
   Genes: KDHFCO_09475

51. fatty-acid--CoA ligase (Iso-C16:0), EC 6.2.1.2, 6.2.1.3
   ATP + CoA + fa6 → PPi + AMP + Iso-C16:0 CoA  (cytosol)
   Genes: KDHFCO_09475

52. fatty-acid--CoA ligase (Iso-C17:0), EC 6.2.1.2, 6.2.1.3
   ATP + CoA + fa11 → PPi + AMP + Iso-C17:0 CoA  (cytosol)
   Genes: KDHFCO_09475

53. acyl coa transferase (c18:1(c9)), EC 6.2.1.2, 6.2.1.3
   ATP + CoA + Oleate → PPi + H+ + AMP + cis-octadec-9-enoyl-coa  (cytosol)
   Genes: KDHFCO_09475

54. 3-Hydroxy-2-methylpropanoate:NAD+ oxidoreductase, EC 1.1.1.31
   NAD + (2R)-3-hydroxy-2-methylpropanoate ⇌ H+ + NADH + (2S)-2-methyl-3-oxopropanoate  (cytosol)
   Genes: KDHFCO_12975